One subsystem of SRR9220028.asm1 (Gibbons-Lab/2021_microbiome_course_data), a genome-scale metabolic model of an organism or community that the file does not name: 3 reactions and 2 genes.
The model file names no subsystems; reactions are grouped by the subsystem or pathway that their identifiers have in BiGG, VMH, KEGG or MetaCyc, so a group may be only a fragment of its pathway.

1. Acetyl-CoA synthase (propionate), EC 6.2.1.17
   ATP + CoA + Propionate (n-C3:0) → AMP + Propanoyl-CoA + Diphosphate  (cytosol)
   Genes: k141_26_10

2. PACPT_1
   CoA + Propionyladenylate ⇌ AMP + Propanoyl-CoA  (cytosol)
   Genes: k141_8_115

3. APAT_1
   ATP + Propionate (n-C3:0) ⇌ Propionyladenylate + Diphosphate  (cytosol)
   Genes: k141_8_115

Genes: k141_26_10, k141_8_115

Subsystem: Propanoate metabolism